Pathway: Biosynthesis of various plant secondary metabolites - Klebsiella pneumoniae subsp. pneumoniae HS11286
KEGG pathway kpm00999
Organism: Klebsiella pneumoniae subsp. pneumoniae HS11286 (Prokaryotes > Bacteria > Enterobacteria > Klebsiella)
Derived from the reference map by orthology, which does not show that the pathway is active here.
Class: Metabolism > Biosynthesis of other secondary metabolites

## Reactions
* L-Methionine => S-Adenosyl-L-methionine. Orthophosphate + Diphosphate + S-Adenosyl-L-methionine <=> ATP + L-Methionine + H2O (R00177, EC 2.5.1.6). Catalysed by S-adenosylmethionine synthetase: KPHS_44440.
* cis-beta-D-Glucosyl-2-hydroxycinnamate => cis-2-Hydroxycinnamate. cis-beta-D-Glucosyl-2-hydroxycinnamate + H2O <=> cis-2-Hydroxycinnamate + D-Glucose (R04998, EC 3.2.1.21). Catalysed by beta-glucosidase: KPHS_36320.
* 3-Dehydroshikimate => 3,5-Dehydroshikimate. 3-Dehydroshikimate + NADP+ <=> 3,5-Dehydroshikimate + NADPH + H+ (R12885, EC 1.1.1.25). Catalysed by shikimate dehydrogenase: KPHS_02350, KPHS_48310.
